A KEGG organism pathway
Organism: Microbacterium sp. RG1 (Prokaryotes > Bacteria > Actinomycetota > Microbacterium)
Derived from the reference map by orthology, which does not show that the pathway is active here.
Only part of this genome's gene assignments is listed here.

[Reactions]
  4-Amino-5-hydroxymethyl-2-methylpyrimidine diphosphate + 2-(2-Carboxy-4-methylthiazol-5-yl)ethyl phosphate => Thiamin monophosphate. 4-Amino-5-hydroxymethyl-2-methylpyrimidine diphosphate + 2-(2-Carboxy-4-methylthiazol-5-yl)ethyl phosphate <=> Thiamin monophosphate + Diphosphate + CO2 (R10712, EC 2.5.1.3). Catalysed by thiamine-phosphate pyrophosphorylase: thiE (EHF32_02585).
  Thiamin monophosphate => Thiamin diphosphate. ATP + Thiamin monophosphate <=> ADP + Thiamin diphosphate (R00617, EC 2.7.4.16). Catalysed by thiamine-monophosphate kinase: thiL (EHF32_05415).
  Thiamin monophosphate => Thiamine. Thiamin monophosphate + H2O <=> Thiamine + Orthophosphate (R02135, EC 3.1.3.100). Catalysed by ribosome biogenesis GTPase / thiamine phosphate phosphatase: rsgA (EHF32_01085).
  4-Amino-5-hydroxymethyl-2-methylpyrimidine diphosphate + 4-Methyl-5-(2-phosphooxyethyl)thiazole => Thiamin monophosphate. 4-Amino-5-hydroxymethyl-2-methylpyrimidine diphosphate + 4-Methyl-5-(2-phosphooxyethyl)thiazole <=> Diphosphate + Thiamin monophosphate (R03223, EC 2.5.1.3). Catalysed by thiamine-phosphate pyrophosphorylase: thiE.
  Thiamin diphosphate => Thiamin monophosphate. Thiamin diphosphate + H2O <=> Thiamin monophosphate + Orthophosphate (R00615, EC 3.6.1.-). Catalysed by ribosome biogenesis GTPase / thiamine phosphate phosphatase: rsgA.
  D-Glyceraldehyde 3-phosphate + Pyruvate => 1-Deoxy-D-xylulose 5-phosphate. Pyruvate + D-Glyceraldehyde 3-phosphate <=> 1-Deoxy-D-xylulose 5-phosphate + CO2 (R05636, EC 2.2.1.7). Catalysed by 1-deoxy-D-xylulose-5-phosphate synthase: dxs (EHF32_03930).

Name of this pathway: Thiamine metabolism - Microbacterium sp. RG1
KEGG pathway mice00730
Class: Metabolism > Metabolism of cofactors and vitamins

[Modules complete in this genome]
  Thiamine salvage pathway, HMP/HET => TMP (M00899)
